One subsystem of Model Exported from COBRA Toolbox (emilpaulitz/PCM), a genome-scale metabolic model of an organism or community that the file does not name: 13 reactions and 6 genes.

reaction | equation | compartment | EC | gene rule | PMID
acetyl-CoA:L-glutamate N-acetyltransferase | [FA0705] CoA 2:0 [Acetyl coenzyme A] + Glutamate + H+, proton + 23.9241 prot_Q84JF4 -> N-Acetyl-L-glutamate + CoA | chloroplast | 2.3.1.1 | At2g22910 | -
acetyl-CoA:L-glutamate N-acetyltransferase (reversible) | N-Acetyl-L-glutamate + CoA + 23.9241 prot_Q84JF4 -> [FA0705] CoA 2:0 [Acetyl coenzyme A] + Glutamate + H+, proton | chloroplast | 2.3.1.1 | At2g22910 | -
acetyl-CoA:L-glutamate N-acetyltransferase | [FA0705] CoA 2:0 [Acetyl coenzyme A] + Glutamate + H+, proton + 17.3483 prot_Q9ZUR7 -> N-Acetyl-L-glutamate + CoA | chloroplast | 2.3.1.1 | At2g37500 | -
acetyl-CoA:L-glutamate N-acetyltransferase (reversible) | N-Acetyl-L-glutamate + CoA + 17.3483 prot_Q9ZUR7 -> [FA0705] CoA 2:0 [Acetyl coenzyme A] + Glutamate + H+, proton | chloroplast | 2.3.1.1 | At2g37500 | -
acetyl-CoA:L-glutamate N-acetyltransferase | [FA0705] CoA 2:0 [Acetyl coenzyme A] + Glutamate + H+, proton + 24.0011 prot_B5X4Z4 -> N-Acetyl-L-glutamate + CoA | chloroplast | 2.3.1.1 | At4g37670 | -
acetyl-CoA:L-glutamate N-acetyltransferase (reversible) | N-Acetyl-L-glutamate + CoA + 24.0011 prot_B5X4Z4 -> [FA0705] CoA 2:0 [Acetyl coenzyme A] + Glutamate + H+, proton | chloroplast | 2.3.1.1 | At4g37670 | -
N2-Acetyl-L-ornithine:2-oxoglutarate aminotransferase (reversible) | Glutamate + N-Acetyl-L-glutamate 5-semialdehyde + 7.26935 prot_G00120 -> alpha-Ketoglutarate, 2-Oxoglutarate + H+, proton + N-Acetylornithine | chloroplast | 2.6.1.11 | ATTaz_0_1G71630 | -
N2-Acetyl-L-ornithine:2-oxoglutarate aminotransferase | alpha-Ketoglutarate, 2-Oxoglutarate + H+, proton + N-Acetylornithine + 7.26935 prot_G00120 -> Glutamate + N-Acetyl-L-glutamate 5-semialdehyde | chloroplast | 2.6.1.11 | ATTaz_0_1G71630 | -
N-acetyl-L-glutamate-5-semialdehyde:NADP+ 5-oxidoreductase (phosphrylating) | NADP+ + Orthophosphate + H+, proton + N-Acetyl-L-glutamate 5-semialdehyde + 6.94393 prot_G00496 -> NADPH + N-Acetyl-L-glutamate 5-phosphate | chloroplast | 1.2.1.38 | ATTaz_0_2G19890 | -
ATP:N-acetyl-L-glutamate 5-phosphotransferase (reversible) | Adenosine 5-diphosphate + N-Acetyl-L-glutamate 5-phosphate + 0.04492 prot_G00819 -> Adenosine 5-triphosphate + H+, proton + N-Acetyl-L-glutamate | chloroplast | 2.7.2.8 | ATTaz_0_3G52920 | -
ATP:N-acetyl-L-glutamate 5-phosphotransferase | Adenosine 5-triphosphate + H+, proton + N-Acetyl-L-glutamate + 0.04492 prot_G00819 -> Adenosine 5-diphosphate + N-Acetyl-L-glutamate 5-phosphate | chloroplast | 2.7.2.8 | ATTaz_0_3G52920 | -
N-acetyl-L-glutamate-5-semialdehyde:NADP+ 5-oxidoreductase (phosphrylating) (reversible) | NADPH + N-Acetyl-L-glutamate 5-phosphate + 6.94393 prot_G00496 -> NADP+ + Orthophosphate + H+, proton + N-Acetyl-L-glutamate 5-semialdehyde | chloroplast | 1.2.1.38 | ATTaz_0_2G19890 | -
N2-acetyl-L-ornithine amidohydrolase | H2O, water + N-Acetylornithine + 0.446751 prot_standard -> Acetate + L-Ornithine + H+, proton | chloroplast | 3.5.1.14, 3.5.1.16 | - | -

Subsystem: MetaCyc:L-ornithine biosynthesis I